Pseudomonas aeruginosa PAO1 SEED model (ModelSEED/ProjectNotebooks): Methionine Salvage
Organism: Pseudomonas aeruginosa PAO1
6 reactions and 5 genes.

1. 2,3-diketo-5-methylthiopentyl-1-phosphate enolase (rxn05105), EC 3.1.3.77
   H+ + 2-Hydroxy-3-keto-5-methylthiopentenyl-1-phosphate -> 2,3-diketo5-methylthio-1-phosphopentane  (cytosol)
   Genes: peg.1686

2. 5'-Methylthioadenosine:orthophosphate (rxn01022), EC 2.4.2.28
   Phosphate + H+ + 5-Methylthioadenosine <-> Adenine + methylthioribose-1-phosphate  (cytosol)
   Genes: peg.3004

3. 5-Methylthio-5-deoxy-D-ribose-1-phosphate ketol-isomerase (rxn03057), EC 5.3.1.23
   methylthioribose-1-phosphate <-> methylthioribulose-1-phosphate  (cytosol)
   Genes: peg.3169

4. S-Methyl-5-thio-D-ribulose-1-phosphate hydro-lyase (rxn05104), EC 4.2.1.109
   methylthioribulose-1-phosphate -> H2O + 2,3-diketo5-methylthio-1-phosphopentane  (cytosol)
   Genes: peg.1684

5. 2-hydroxy-3-keto-5-methylthiopentenyl-1-phosphate phophatase (rxn05106), EC 3.1.3.77
   H2O + 2-Hydroxy-3-keto-5-methylthiopentenyl-1-phosphate -> Phosphate + H+ + 1,2-dihydroxy-3-keto-5-methylthiopentene  (cytosol)
   Genes: peg.1686

6. 1,2-dihydroxy-5-(methylthio)pent-1-en-3-one:oxygen oxidoreductase (rxn05092), EC 1.13.11.54
   O2 + 1,2-dihydroxy-3-keto-5-methylthiopentene -> Formate + H+ + 4-methylthio 2-oxobutyrate  (cytosol)
   Genes: peg.1685

Genes: peg.1685, peg.1686, peg.3004, peg.1684, peg.3169